AGORA2 Acinetobacter baumannii ACICU, a genome-scale metabolic model of Acinetobacter baumannii ACICU: subsystems with one or two reactions

Polycyclic aromatic hydrocarbon degradation
1. Salicylate hydroxylase (EC 1.14.13.1)
   1-Hydroxy-2-naphthoate + 2 H+ + NADH + O2 -> 1,2-Naphthalenediol + CO2 + H2O + NAD+  (cytosol)
   Genes: ACICU_RS17800
2. salicylate,NADH:oxygen oxidoreductase (1-hydroxylating, decarboxylating), EC 1.14.13.1
   H+ + NADH + O2 + Salicylic acid, o-Hydroxybenzoic acid -> Catechol + CO2 + H2O + NAD+  (cytosol)
   Genes: ACICU_RS17800

Carbon fixation pathways in prokaryotes
1. 3-Hydroxypropionyl-CoA hydro-lyase
   3-hydroxypropanoyl-CoA(4-) <-> H2O + acryloyl-CoA(4-)  (cytosol)
   Genes: ACICU_RS03015 or ACICU_RS04720 or ACICU_RS14090 or ACICU_RS00700 or ACICU_RS01710 or ACICU_RS07040

Aminobenzoate degradation
1. 4-Nitrophenyl phosphate phosphohydrolase, EC 3.1.3.1, 3.1.3.2, 3.1.3.41
   4-nitrophenyl phosphate(2-) + H2O -> H+ + phosphate + 4-Hydroxynitrobenzene, p-Nitrophenol  (cytosol)
   Genes: ACICU_RS02500

Phosphonate and phosphinate metabolism
1. 2 aminoethylphosphonate pyruvate transaminase, EC 2.6.1.37
   (2-Aminoethyl)phosphonate + Pyruvate -> L-alanine + Phosphonoacetaldehyde  (cytosol)
   Genes: ACICU_RS07010

Ascorbate and aldarate metabolism
1. L-Arabinonate hydro-lyase, EC 4.2.1.25
   L-Arabinonate <-> 2-Dehydro-3-deoxy-L-pentonate + H2O  (cytosol)
   Genes: ACICU_RS09805

Nucleotide sugar metabolism
1. Glucose-1-Phosphate Thymidylyltransferase, EC 2.7.7.24
   dTTP + D-Glucose 1-phosphate + H+ -> dTDP-glucose(2-) + Diphosphate  (cytosol)
2. DTDPglucose 4, 6-Dehydratase, EC 4.2.1.46
   dTDP-glucose(2-) -> dTDP-4-dehydro-6-deoxy-alpha-D-glucose(2-) + H2O  (cytosol)

Galactose metabolism
1. UTP-Glucose-1-Phosphate Uridylyltransferase, EC 2.7.7.9
   D-Glucose 1-phosphate + H+ + UTP <-> Diphosphate + UDPglucose  (cytosol)
   Genes: ACICU_RS00480
2. UDPglucose 4-Epimerase, EC 5.1.3.2
   UDPglucose <-> UDP-D-galactose(2-)  (cytosol)
   Genes: ACICU_RS00495 or ACICU_RS10605

tRNA Charging
1. glutamyl-tRNA reductase, EC 1.2.1.70
   L-Glutamyl-tRNA(Glu) + H+ + NADPH -> L-Glutamate 1-semialdehyde + NADP+ + tRNA (Glu)  (cytosol)
   Genes: ACICU_RS04155
2. Glutamyl-tRNA synthetase, EC 6.1.1.17
   ATP + L-glutamate + tRNA (Glu) -> AMP + L-Glutamyl-tRNA(Glu) + Diphosphate  (cytosol)
   Genes: ACICU_RS17045

Miscellaneous
1. Carboxylic Acid Dissociation, EC 4.2.1.1
   CO2 + H2O <-> H+ + Bicarbonate  (cytosol)
   Genes: ACICU_RS17140 or ACICU_RS04930

Biosynthesis of siderophore group nonribosomal peptides
1. isochorismatase, EC 3.3.2.1
   H2O + Isochorismate -> 2,3-Dihydro-2,3-dihydroxybenzoate + Pyruvate  (cytosol)
   Genes: ACICU_RS17560

Transport, extracellular
1. Indole-3-pyruvate decarboxylase, EC 4.1.1.43, 4.1.1.74
   H+ + Indolepyruvate <-> CO2 + indol-3-ylacetaldehyde  (cytosol)
   Genes: ACICU_RS13280

Aminophosphonate metabolism
1. phosphonoacetaldehyde hydrolase, EC 3.11.1.1
   H2O + Phosphonoacetaldehyde -> Acetaldehyde + phosphate  (cytosol)
   Genes: ACICU_RS07015

Oxidative phosphorylation
1. Inorganic Diphosphatase, EC 3.6.1.1
   H2O + Diphosphate -> H+ + 2 phosphate  (cytosol)
   Genes: ACICU_RS01155

Starch and sucrose metabolism
1. alpha,alpha-trehalose-phosphate synthase (UDP-forming), EC 2.4.1.15
   D-Glucose 6-phosphate + UDPglucose -> H+ + alpha,alpha-Trehalose 6-phosphate + UDP  (cytosol)
   Genes: ACICU_RS04000
2. trehalose-phosphatase, EC 3.1.3.12
   H2O + alpha,alpha-Trehalose 6-phosphate -> phosphate + Trehalose  (cytosol)
   Genes: ACICU_RS04005